85962.8 (emmamglass/PATHGENN): Nitrotoluene degradation
Organism: Helicobacter pylori 26695
3 reactions and 2 genes.
The model file names no subsystems; reactions are grouped by the subsystem or pathway that their identifiers have in BiGG, VMH, KEGG or MetaCyc, so a group may be only a fragment of its pathway.
Gene identifiers with a prefix, such as hpq:hp2017_09382, appear to be sequence matches in KEGG and can belong to other species.

reaction | equation | compartment | EC | gene rule | PMID
rxn07804_c: rxn07804 | Trinitrotoluene + 2 NADPH + 2 H+ <=> 4-Hydroxylamino-2,6-dinitrotoluene + H2O + 2 NADP | cytosol | 1.-.-.- | hpq:hp2017_09382 or mrs:Murru_2698 | -
rxn07807_c: rxn07807 | 2 NADH + 2 H+ + Trinitrotoluene <=> H2O + 2 NAD + 4-Hydroxylamino-2,6-dinitrotoluene | cytosol | 1.-.-.- | hpq:hp2017_09382 or mrs:Murru_2698 | -
rxn07832_c: rxn07832 | 2 NADH + 2 H+ + Trinitrotoluene <=> 2-Hydroxylamino-4,6-dinitrotoluene + H2O + 2 NAD | cytosol | 1.-.-.- | hpq:hp2017_09382 or mrs:Murru_2698 | -

Genes: hpq:hp2017_09382, mrs:Murru_2698